glycerol-3-phosphate shuttle in Stanieria cyanosphaera
Subsystem of Stanieria-Cyanosphaera (paromita98/RECONSTRUCTION-OF-GENOME-SCALE-METABOLIC-MODEL), a genome-scale metabolic model of Stanieria cyanosphaera. It holds 8 reactions and 1 gene.

reaction | equation | compartment | EC | gene rule | PMID
rxn00611_c0: sn-Glycerol-3-phosphate:NAD+ 2-oxidoreductase | H+ + NADH + Glycerone-phosphate => NAD + Glycerol-3-phosphate | cytosol | 1.1.1.8 | NC_019748_1_3718543_3719454 | -
rxn05739_c0: glycerol-3-phosphate dehydrogenase (menaquinone 7) | Glycerol-3-phosphate + Menaquinone 7 => Glycerone-phosphate + mql7 | cytosol | 1.1.5.3 | - | -
rxn08556_c0: sn-glycerol 3-phosphate:ubiquinone-8 oxidoreductase | Glycerol-3-phosphate + Ubiquinone-8 => Glycerone-phosphate + Ubiquinol-8 | cytosol | 1.1.5.3 | - | -
rxn08557_c0: glycerol-3-phosphate dehydrogenase (menaquinone-8) | Glycerol-3-phosphate + Menaquinone 8 => Glycerone-phosphate + Menaquinol 8 | cytosol | 1.1.5.3 | - | -
rxn08558_c0: anaerobic glycerol-3-phosphate dehydrogenase | Glycerol-3-phosphate + 2-Demethylmenaquinone 8 => Glycerone-phosphate + 2-Demethylmenaquinol 8 | cytosol | 1.1.5.3 | - | -
rxn13709_c0: glycerol-3-phosphate dehydrogenase (methylmenaquinone 7) | Glycerol-3-phosphate + methylmenaquinone 7 => Glycerone-phosphate + methymenaquinol 7 | cytosol | 1.1.5.3 | - | -
rxn14017_c0: sn-glycerol 3-phosphate:ubiquinone oxidoreductase | Glycerol-3-phosphate + Q => Glycerone-phosphate + QH2 | cytosol | 1.1.5.3 | - | -
rxn14229_c0: sn-glycerol 3-phosphate:quinone oxidoreductase | Glycerol-3-phosphate + Chinone => Glycerone-phosphate + Quinol | cytosol | 1.1.5.3 | - | -